# Cardiolipin Biosynthesis CL(20:3(11Z,14Z,17Z)/20:4(5Z,8Z,11Z,14Z)/16:0/20:4(5Z,8Z,11Z,14Z)) (SMP0250320)

Organism: Homo sapiens
Category: Metabolite Pathway / Metabolic

## Description
Cardiolipin (CL) is an important component of the inner mitochondrial membrane where it constitutes about 20% of the total lipid composition. It is essential for the optimal function of numerous enzymes that are involved in mitochondrial energy metabolism (Wikipedia). Cardiolipin biosynthesis occurs mainly in the mitochondria, but there also exists an alternative synthesis route for CDP-diacylglycerol that takes place in the endoplasmic reticulum. This second route may supplement this pathway. All membrane-localized enzymes are coloured dark green in the image. First, dihydroxyacetone phosphate (or glycerone phosphate) from glycolysis is used by the cytosolic enzyme glycerol-3-phosphate dehydrogenase [NAD(+)] to synthesize sn-glycerol 3-phosphate. Second, the mitochondrial outer membrane enzyme glycerol-3-phosphate acyltransferase esterifies an acyl-group to the sn-1 position of sn-glycerol 3-phosphate to form 1-acyl-sn-glycerol 3-phosphate (lysophosphatidic acid or LPA). Third, the enzyme 1-acyl-sn-glycerol-3-phosphate acyltransferase converts LPA into phosphatidic acid (PA or 1,2-diacyl-sn-glycerol 3-phosphate) by esterifying an acyl-group to the sn-2 position of the glycerol backbone. PA is then transferred to the inner mitochondrial membrane to continue cardiolipin synthesis. Fourth, magnesium-dependent phosphatidate cytidylyltransferase catalyzes the conversion of PA into CDP-diacylglycerol. Fifth, CDP-diacylglycerol--glycerol-3-phosphate 3-phosphatidyltransferase synthesizes phosphatidylglycerophosphate (PGP). Sixth, phosphatidylglycerophosphatase and protein-tyrosine phosphatase dephosphorylates PGP to form phosphatidylglycerol (PG). Last, cardiolipin synthase catalyzes the synthesis of cardiolipin by transferring a phosphatidyl group from a second CDP-diacylglycerol to PG. It requires a divalent metal cation cofactor.

## Reactions among these elements
1. Dihydroxyacetone phosphate + NADH => Glycerol 3-phosphate + NAD; enzyme: Glycerol-3-phosphate dehydrogenase [NAD(+)], cytoplasmic (GPD1)

## Proteins
Glycerol-3-phosphate dehydrogenase [NAD(+)], cytoplasmic (GPD1, P21695); 1-Acyl-sn-glycerol-3-phosphate acyltransferase epsilon (AGPAT5, Q9NUQ2); Phosphatidate cytidylyltransferase 2 (CDS2, O95674); CDP-diacylglycerol--glycerol-3-phosphate 3-phosphatidyltransferase, mitochondrial (PGS1, Q32NB8); Phosphatidylglycerophosphatase and protein-tyrosine phosphatase 1 (PTPMT1, Q8WUK0); Cardiolipin synthase (CRLS1, Q9UJA2); Glycerol-3-phosphate acyltransferase

## Genes in the diagram
GPAM

## Metabolites
Arachidonyl-CoA; CDP-DG(16:0/20:4(5Z,8Z,11Z,14Z)); Coenzyme A; Cytidine monophosphate; Cytidine triphosphate; Dihydroxyacetone phosphate; Eicosatrienoyl-CoA; Glycerol 3-phosphate; Hydrogen Ion; NAD; NADH; PG(16:0/16:0); Phosphate; Pyrophosphate; Water

## References
PMID 16678169, PMID 21173190, PMID 22409430, PMID 18238778, PMID 16460752, PMID 24549054, PMID 7772607, PMID 14702039, PMID 17974005